One subsystem of 1316409.3 (emmamglass/Bacterial_Pathogens_GENRE_Database), a genome-scale metabolic model of Streptococcus sp. HSISB1: 12 reactions and 3 genes.
The model file names no subsystems; reactions are grouped by the subsystem or pathway that their identifiers have in BiGG, VMH, KEGG or MetaCyc, so a group may be only a fragment of its pathway.
Gene identifiers with a prefix, such as dex:HWD60_13890, appear to be sequence matches in KEGG and can belong to other species.

1. (S)-3-Hydroxyisobutyryl-CoA hydro-lyase, EC 4.2.1.17
   Methacrylyl-CoA + H2O <=> (S)-3-Hydroxyisobutyryl-CoA  (cytosol)
   Genes: dex:HWD60_13890

2. Enoyl-Coa Hydratase, 3-Hydroxyisovaleryl-Coa Forming, EC 4.2.1.17
   Dimethylacryloyl-CoA + H2O <=> 3-Hydroxyisovaleryl-CoA  (cytosol)
   Genes: dex:HWD60_13890

3. Unsaturated Acyl-Coa Hydratase, EC 4.2.1.17
   2-methyl-3-hydroxy-butyryl-CoA <=> Tiglyl-CoA + H2O  (cytosol)
   Genes: dex:HWD60_13890

4. Valine Transaminase, EC 2.6.1.42, 2.6.1.6
   2-Oxoglutarate + L-Valine <=> L-Glutamate + 3-Methyl-2-oxobutanoate  (cytosol)
   Genes: sif:Sinf_0744

5. Isoleucine Transaminase, EC 2.6.1.42
   2-Oxoglutarate + L-Isoleucine <=> L-Glutamate + 3MOP  (cytosol)
   Genes: sif:Sinf_0744

6. BRANCHED-CHAINAMINOTRANSFERLEU-RXN, EC 2.6.1.42, 2.6.1.6, 2.6.1.67
   2-Oxoglutarate + L-Leucine <=> L-Glutamate + 4MOP  (cytosol)
   Genes: sif:Sinf_0744

7. 3-methyl-2-oxobutanoate dehydrogenase, 4-Methyl-2-oxopentanoate transforming, EC 1.2.4.4
   4MOP + TPP + H+ <=> 3-Methyl-1-hydroxybutyl-TPP + CO2  (cytosol)
   Genes: sta:STHERM_c19760

8. rxn07433, EC 1.2.4.4
   Lipoamide + 3-Methyl-1-hydroxybutyl-TPP <=> S-(3-Methylbutanoyl)-dihydrolipoamide-E + TPP + H+  (cytosol)
   Genes: sta:STHERM_c19760

9. rxn07435, EC 1.2.4.4
   2-Methyl-1-hydroxybutyl-TPP + Lipoamide <=> S-(2-Methylbutanoyl)-dihydrolipoamide-E + TPP + H+  (cytosol)
   Genes: sta:STHERM_c19760

10. 3-methyl-2-oxobutanoate dehydrogenase, 3-Methyl-2-oxopentanoate transforming, EC 1.2.4.4
   TPP + H+ + 3MOP <=> CO2 + 2-Methyl-1-hydroxybutyl-TPP  (cytosol)
   Genes: sta:STHERM_c19760

11. 3-methyl-2-oxobutanoate dehydrogenase, 2-Methyl-1-hydroxypropyl-ThPP transforming, EC 1.2.4.4
   2-Methyl-1-hydroxypropyl-TPP + Lipoamide <=> TPP + S-(2-Methylpropionyl)-dihydrolipoamide  (cytosol)
   Genes: sta:STHERM_c19760

12. 3-methyl-2-oxobutanoate dehydrogenase, EC 1.2.4.4
   TPP + H+ + 3-Methyl-2-oxobutanoate <=> CO2 + 2-Methyl-1-hydroxypropyl-TPP  (cytosol)
   Genes: sta:STHERM_c19760

Subsystem: Valine, leucine and isoleucine degradation